Pathway: Amino sugar and nucleotide sugar metabolism - Klebsiella variicola At-22
KEGG pathway kva00520
Organism: Klebsiella variicola At-22 (Prokaryotes > Bacteria > Enterobacteria > Klebsiella)
Projected from a reference pathway through KEGG orthologs, so not all of it need apply to this organism.
Class: Metabolism > Glycan biosynthesis and metabolism

## UDP-MurNAc biosynthesis, Fru-6P => UDP-MurNAc (module M00995, complete in this genome)
(1) D-Fructose 6-phosphate => D-Glucosamine 6-phosphate. L-Glutamine + D-Fructose 6-phosphate <=> L-Glutamate + D-Glucosamine 6-phosphate (R00768, EC 2.6.1.16). Catalysed by glutamine---fructose-6-phosphate transaminase (isomerizing): Kvar_5085.
(2) D-Glucosamine 6-phosphate <=> alpha-D-Glucosamine 1-phosphate. alpha-D-Glucosamine 1-phosphate <=> D-Glucosamine 6-phosphate (R02060, EC 5.4.2.10). Catalysed by phosphoglucosamine mutase: Kvar_0513.
(3) alpha-D-Glucosamine 1-phosphate => N-Acetyl-alpha-D-glucosamine 1-phosphate. Acetyl-CoA + alpha-D-Glucosamine 1-phosphate <=> CoA + N-Acetyl-alpha-D-glucosamine 1-phosphate (R05332, EC 2.3.1.157). Catalysed by bifunctional UDP-N-acetylglucosamine pyrophosphorylase / glucosamine-1-phosphate N-acetyltransferase: Kvar_5084.
(4) N-Acetyl-alpha-D-glucosamine 1-phosphate => UDP-N-acetyl-alpha-D-glucosamine. UTP + N-Acetyl-alpha-D-glucosamine 1-phosphate <=> Diphosphate + UDP-N-acetyl-alpha-D-glucosamine (R00416, EC 2.7.7.23). Catalysed by bifunctional UDP-N-acetylglucosamine pyrophosphorylase / glucosamine-1-phosphate N-acetyltransferase: Kvar_5084.
(5) UDP-N-acetyl-alpha-D-glucosamine => UDP-N-acetyl-3-(1-carboxyvinyl)-D-glucosamine. Phosphoenolpyruvate + UDP-N-acetyl-alpha-D-glucosamine <=> UDP-N-acetyl-3-(1-carboxyvinyl)-D-glucosamine + Orthophosphate (R00660, EC 2.5.1.7). Catalysed by UDP-N-acetylglucosamine 1-carboxyvinyltransferase: Kvar_0500.
(6) UDP-N-acetyl-3-(1-carboxyvinyl)-D-glucosamine => UDP-N-acetylmuramate. UDP-N-acetylmuramate + NAD+ <=> UDP-N-acetyl-3-(1-carboxyvinyl)-D-glucosamine + NADH + H+ (R03191, EC 1.3.1.98). Catalysed by UDP-N-acetylmuramate dehydrogenase: Kvar_4887. Alternatively: UDP-N-acetylmuramate + NADP+ <=> UDP-N-acetyl-3-(1-carboxyvinyl)-D-glucosamine + NADPH + H+ (R03192, EC 1.3.1.98). Catalysed by UDP-N-acetylmuramate dehydrogenase: Kvar_4887.

## UDP-Glc biosynthesis, Glc => UDP-Glc (module M00549, complete in this genome)
(1) alpha-D-Glucose => alpha-D-Glucose 6-phosphate. ATP + alpha-D-Glucose <=> ADP + alpha-D-Glucose 6-phosphate (R01786, EC 2.7.1.2). Catalysed by glucokinase: Kvar_1312.
(2) alpha-D-Glucose 6-phosphate <=> D-Glucose 1-phosphate. D-Glucose 1-phosphate <=> alpha-D-Glucose 6-phosphate (R00959, EC 5.4.2.2). Catalysed by phosphoglucomutase: Kvar_3660.
(3) D-Glucose 1-phosphate <=> UDP-glucose. UTP + D-Glucose 1-phosphate <=> Diphosphate + UDP-glucose (R00289, EC 2.7.7.9). Catalysed by UTP--glucose-1-phosphate uridylyltransferase: Kvar_1548, Kvar_1979.

## GDP-Man biosynthesis, Fru-6P => GDP-Man (module M01000, complete in this genome)
(1) D-Fructose 6-phosphate <=> D-Mannose 6-phosphate. D-Mannose 6-phosphate <=> D-Fructose 6-phosphate (R00772, EC 5.3.1.8). Catalysed by mannose-6-phosphate isomerase: Kvar_2844.
(2) D-Mannose 6-phosphate <=> D-Mannose 1-phosphate (R01818, EC 5.4.2.8). Catalysed by phosphomannomutase: Kvar_1566.
(3) D-Mannose 1-phosphate <=> GDP-mannose. GTP + D-Mannose 1-phosphate <=> Diphosphate + GDP-mannose (R00885, EC 2.7.7.13). Catalysed by mannose-1-phosphate guanylyltransferase: Kvar_1565.

## UDP-Gal biosynthesis, Gal => UDP-Gal (module M00554, complete in this genome)
(1) alpha-D-Galactose => alpha-D-Galactose 1-phosphate. ATP + alpha-D-Galactose <=> ADP + alpha-D-Galactose 1-phosphate (R01092, EC 2.7.1.6). Catalysed by galactokinase: Kvar_3616.
(2) alpha-D-Galactose 1-phosphate <=> UDP-alpha-D-galactose. UDP-glucose + alpha-D-Galactose 1-phosphate <=> D-Glucose 1-phosphate + UDP-alpha-D-galactose (R00955, EC 2.7.7.12). Catalysed by UDPglucose--hexose-1-phosphate uridylyltransferase: Kvar_3615.

## UDP-GlcA/GalA biosynthesis, UDP-Glc => UDP-GlcA => UDP-GalA (module M00999, complete in this genome)
(1) UDP-glucose => UDP-glucuronate. UDP-glucose + H2O + 2 NAD+ <=> UDP-glucuronate + 2 NADH + 2 H+ (R00286, EC 1.1.1.22). Catalysed by UDPglucose 6-dehydrogenase: Kvar_1563.
(2) UDP-glucuronate <=> UDP-D-galacturonate (R01385, EC 5.1.3.6). Catalysed by UDP-glucuronate 4-epimerase: Kvar_1564.

## Further reactions
1,6-Anhydro-N-acetyl-beta-muramate => N-Acetylmuramic acid 6-phosphate. ATP + 1,6-Anhydro-N-acetyl-beta-muramate + H2O <=> ADP + N-Acetylmuramic acid 6-phosphate (R12755, EC 2.7.1.170). Catalysed by anhydro-N-acetylmuramic acid kinase: Kvar_2325.
N-Acetyl-D-glucosamine => N-Acetyl-D-glucosamine 6-phosphate. ATP + N-Acetyl-D-glucosamine <=> ADP + N-Acetyl-D-glucosamine 6-phosphate (R01201, EC 2.7.1.59). Catalysed by N-acetylglucosamine kinase: Kvar_3264.
UDP-glucose <=> UDP-alpha-D-galactose (R00291, EC 5.1.3.2). Catalysed by UDP-glucose 4-epimerase: Kvar_3614.
D-Glucosamine 6-phosphate => D-Fructose 6-phosphate. D-Glucosamine 6-phosphate + H2O <=> D-Fructose 6-phosphate + Ammonia (R00765, EC 3.5.99.6). Catalysed by glucosamine-6-phosphate deaminase: Kvar_3674.
UDP-N-acetyl-alpha-D-glucosamine <=> UDP-N-acetyl-D-mannosamine (R00420, EC 5.1.3.14). Catalysed by UDP-N-acetylglucosamine 2-epimerase (non-hydrolysing): Kvar_4942.
Chitin => N-Acetyl-D-glucosamine. Chitin + H2O <=> N-Acetyl-D-glucosamine + Chitin (R01206, EC 3.2.1.14). Catalysed by chitinase: Kvar_3113.
N-Acetyl-D-mannosamine 6-phosphate <=> N-Acetyl-D-glucosamine 6-phosphate. N-Acetyl-D-glucosamine 6-phosphate <=> N-Acetyl-D-mannosamine 6-phosphate (R02087, EC 5.1.3.9). Catalysed by N-acylglucosamine-6-phosphate 2-epimerase: Kvar_0473.
N-Acetyl-D-glucosamine 6-phosphate => D-Glucosamine 6-phosphate. N-Acetyl-D-glucosamine 6-phosphate + H2O <=> D-Glucosamine 6-phosphate + Acetate (R02059, EC 3.5.1.25). Catalysed by N-acetylglucosamine-6-phosphate deacetylase: Kvar_3675.
N-Acetyl-D-glucosamine => N-Acetyl-D-glucosamine 6-phosphate. Protein N(pi)-phospho-L-histidine + N-Acetyl-D-glucosamine <=> Protein histidine + N-Acetyl-D-glucosamine 6-phosphate (R05199, EC 2.7.1.193). Catalysed by sugar PTS system EIIA component: Kvar_1292; N-acetylglucosamine PTS system EIICBA or EIICB component: Kvar_3673.
Chitin => Chitobiose. Chitin + H2O <=> Chitobiose + Chitin (R02334, EC 3.2.1.14). Catalysed by chitinase: Kvar_3113.
Chitobiose => N-Acetyl-D-glucosamine. Chitobiose + H2O <=> 2 N-Acetyl-D-glucosamine (R00022, EC 3.2.1.52). Catalysed by beta-N-acetylhexosaminidase: Kvar_3276.
N-Acetylmuramic acid 6-phosphate <=> N-Acetyl-D-glucosamine 6-phosphate. (R)-Lactate + N-Acetyl-D-glucosamine 6-phosphate <=> N-Acetylmuramic acid 6-phosphate + H2O (R08555, EC 4.2.1.126). Catalysed by N-acetylmuramic acid 6-phosphate etherase: Kvar_0057, Kvar_2806.
N-Acetylmuramate => N-Acetylmuramic acid 6-phosphate. N-Acetylmuramate + Protein N(pi)-phospho-L-histidine <=> N-Acetylmuramic acid 6-phosphate + Protein histidine (R08559, EC 2.7.1.192). Catalysed by sugar PTS system EIIA component: Kvar_1292; N-acetylmuramic acid PTS system EIICB component: Kvar_0056.
alpha-D-Glucose 6-phosphate <=> beta-D-Fructose 6-phosphate (R02740, EC 5.3.1.9). Catalysed by glucose-6-phosphate isomerase: Kvar_4831.
alpha-D-Glucose 6-phosphate <=> D-Fructose 6-phosphate (R13199, EC 5.3.1.9). Catalysed by glucose-6-phosphate isomerase: Kvar_4831.
D-Glucose 1-phosphate <=> ADP-glucose. ATP + D-Glucose 1-phosphate <=> Diphosphate + ADP-glucose (R00948, EC 2.7.7.27). Catalysed by glucose-1-phosphate adenylyltransferase: Kvar_0304.
D-Glucose 1-phosphate => dTDP-glucose. dTTP + D-Glucose 1-phosphate <=> Diphosphate + dTDP-glucose (R02328, EC 2.7.7.24). Catalysed by glucose-1-phosphate thymidylyltransferase: Kvar_4939.
1,4-beta-D-Xylan => D-Xylose. D-Xylose + 1,4-beta-D-Xylan <=> 1,4-beta-D-Xylan + H2O (R01433, EC 3.2.1.37). Catalysed by xylan 1,4-beta-xylosidase: Kvar_0586, Kvar_4556.
D-Mannose => D-Mannose 6-phosphate. Protein N(pi)-phospho-L-histidine + D-Mannose <=> Protein histidine + D-Mannose 6-phosphate (R02630, EC 2.7.1.191). Catalysed by mannose PTS system EIIAB component: Kvar_1849; mannose PTS system EIIC component: Kvar_1848; mannose PTS system EIID component: Kvar_1847.
D-Fructose => D-Fructose 6-phosphate. ATP + D-Fructose <=> ADP + D-Fructose 6-phosphate (R00760, EC 2.7.1.4). Catalysed by fructokinase: Kvar_0990, Kvar_3861, Kvar_4044.
D-Glucose => alpha-D-Glucose 6-phosphate. Protein N(pi)-phospho-L-histidine + D-Glucose <=> Protein histidine + alpha-D-Glucose 6-phosphate (R02738, EC 2.7.1.199). Catalysed by sugar PTS system EIIA component: Kvar_1292; glucose PTS system EIICB or EIICBA component: Kvar_3281; maltose/glucose PTS system EIICB component: Kvar_2847.

## Modules complete in this genome
UDP-Glc biosynthesis, Glc => UDP-Glc (M00549)
UDP-Gal biosynthesis, Gal => UDP-Gal (M00554)
UDP-GlcNAc biosynthesis, prokaryotes, Fru-6P => UDP-GlcNAc (M00909)
UDP-MurNAc biosynthesis, Fru-6P => UDP-MurNAc (M00995)
UDP-GlcA/GalA biosynthesis, UDP-Glc => UDP-GlcA => UDP-GalA (M00999)
GDP-Man biosynthesis, Fru-6P => GDP-Man (M01000)
